A KEGG organism pathway
Organism: Rhodopseudomonas palustris DX-1 (Prokaryotes > Bacteria > Alphaproteobacteria > Rhodopseudomonas)
Genes are placed on KEGG's reference pathway by orthology. The organism may not use every step.
Only part of this genome's gene assignments is listed here.

[Reactions]
L-Formylkynurenine => L-Kynurenine. L-Formylkynurenine + H2O <=> Formate + L-Kynurenine (R01959, EC 3.5.1.9). Catalysed by arylformamidase: Rpdx1_2455, Rpdx1_2827.
5-Hydroxy-L-tryptophan => Serotonin. 5-Hydroxy-L-tryptophan <=> Serotonin + CO2 (R02701, EC 4.1.1.28). Catalysed by aromatic-L-amino-acid/L-tryptophan decarboxylase: Rpdx1_4672.
L-Tryptophan => Tryptamine. L-Tryptophan <=> Tryptamine + CO2 (R00685, EC 4.1.1.105, 4.1.1.28). Catalysed by aromatic-L-amino-acid/L-tryptophan decarboxylase: Rpdx1_4672.
3-Hydroxyanthranilate => Cinnavalininate. 2 3-Hydroxyanthranilate + 4 Oxygen <=> Cinnavalininate + 2 Superoxide + 2 Hydrogen peroxide + 2 H+ (R02670, EC 1.11.1.21, 1.11.1.6). Catalysed by catalase: Rpdx1_0789; catalase-peroxidase: Rpdx1_0192.
Indolepyruvate => Indole-3-acetaldehyde. Indolepyruvate <=> Indole-3-acetaldehyde + CO2 (R01974, EC 4.1.1.74). Catalysed by indolepyruvate decarboxylase: Rpdx1_2308.
Indole-3-acetaldehyde => Indole-3-acetate. Indole-3-acetaldehyde + NAD+ + H2O <=> Indole-3-acetate + NADH + H+ (R02678, EC 1.2.1.3). Catalysed by aldehyde dehydrogenase (NAD+): Rpdx1_3373.
(Indol-3-yl)acetamide => Indole-3-acetate. (Indol-3-yl)acetamide + H2O <=> Indole-3-acetate + Ammonia (R03096, EC 3.5.1.4). Catalysed by amidase: Rpdx1_1150, Rpdx1_1720, Rpdx1_1933, Rpdx1_2467, Rpdx1_3097, Rpdx1_3794, Rpdx1_3824.
3-Indoleacetonitrile => Indole-3-acetate. 3-Indoleacetonitrile + 2 H2O <=> Indole-3-acetate + Ammonia (R03093, EC 3.5.5.1). Catalysed by nitrilase: Rpdx1_4378.
3-Indoleacetonitrile => (Indol-3-yl)acetamide. (Indol-3-yl)acetamide <=> 3-Indoleacetonitrile + H2O (R04020, EC 4.2.1.84). Catalysed by nitrile hydratase subunit alpha: Rpdx1_2699; nitrile hydratase subunit beta: Rpdx1_2698.
Formylanthranilate => Anthranilate. Formylanthranilate + H2O <=> Formate + Anthranilate (R00988, EC 3.5.1.9). Catalysed by arylformamidase: Rpdx1_2455, Rpdx1_2827.
3-Hydroxykynurenamine => 4,8-Dihydroxyquinoline. 3-Hydroxykynurenamine + Oxygen <=> 4,8-Dihydroxyquinoline + Ammonia + Hydrogen peroxide (R04907, EC 1.4.3.4). Catalysed by monoamine oxidase: Rpdx1_0247.
2-Oxoadipate => Glutaryl-CoA. 2-Oxoadipate + CoA + NAD+ <=> Glutaryl-CoA + CO2 + NADH + H+ (R01933, EC 1.2.1.-). Catalysed by dihydrolipoyl dehydrogenase: Rpdx1_0453, Rpdx1_2640; 2-oxoglutarate dehydrogenase E2 component (dihydrolipoamide succinyltransferase): Rpdx1_0450.
Glutaryl-CoA => Crotonoyl-CoA. Glutaryl-CoA + Electron-transferring flavoprotein <=> Crotonoyl-CoA + Reduced electron-transferring flavoprotein + CO2 (R02488, EC 1.3.8.6). Catalysed by glutaryl-CoA dehydrogenase: Rpdx1_1261.
Crotonoyl-CoA => (S)-3-Hydroxybutanoyl-CoA. (S)-3-Hydroxybutanoyl-CoA <=> Crotonoyl-CoA + H2O (R03026, EC 4.2.1.17). Catalysed by enoyl-CoA hydratase: Rpdx1_3713; 3-hydroxyacyl-CoA dehydrogenase / enoyl-CoA hydratase / 3-hydroxybutyryl-CoA epimerase: Rpdx1_0979.
(S)-3-Hydroxybutanoyl-CoA => Acetoacetyl-CoA. (S)-3-Hydroxybutanoyl-CoA + NAD+ <=> Acetoacetyl-CoA + NADH + H+ (R01975, EC 1.1.1.35). Catalysed by 3-hydroxyacyl-CoA dehydrogenase / enoyl-CoA hydratase / 3-hydroxybutyryl-CoA epimerase: Rpdx1_0979.
Acetoacetyl-CoA => Acetyl-CoA. 2 Acetyl-CoA <=> CoA + Acetoacetyl-CoA (R00238, EC 2.3.1.16, 2.3.1.9). Catalysed by acetyl-CoA C-acetyltransferase: Rpdx1_0561, Rpdx1_0977, Rpdx1_1635, Rpdx1_1908, Rpdx1_2237, Rpdx1_3601, Rpdx1_3775, Rpdx1_3821, Rpdx1_4564.
5-Hydroxy-N-formylkynurenine => 5-Hydroxykynurenine. 5-Hydroxy-N-formylkynurenine + H2O <=> 5-Hydroxykynurenine + Formate (R04911, EC 3.5.1.9). Catalysed by arylformamidase: Rpdx1_2455, Rpdx1_2827.
5-Hydroxykynurenine => 5-Hydroxykynurenamine. 5-Hydroxykynurenamine + CO2 <=> 5-Hydroxykynurenine (R04909, EC 4.1.1.28). Catalysed by aromatic-L-amino-acid/L-tryptophan decarboxylase: Rpdx1_4672.
5-Hydroxykynurenamine => 4,6-Dihydroxyquinoline. 5-Hydroxykynurenamine + H2O + Oxygen <=> 4,6-Dihydroxyquinoline + Ammonia + Hydrogen peroxide + H2O (R04908, EC 1.4.3.4). Catalysed by monoamine oxidase: Rpdx1_0247.
Serotonin => 5-Hydroxyindoleacetaldehyde. Serotonin + H2O + Oxygen <=> 5-Hydroxyindoleacetaldehyde + Ammonia + Hydrogen peroxide (R02908, EC 1.4.3.4). Catalysed by monoamine oxidase: Rpdx1_0247.
5-Hydroxyindoleacetaldehyde => 5-Hydroxyindoleacetate. 5-Hydroxyindoleacetaldehyde + NAD+ + H2O <=> 5-Hydroxyindoleacetate + H+ + NADH (R04903, EC 1.2.1.3). Catalysed by aldehyde dehydrogenase (NAD+): Rpdx1_3373.
Tryptamine => Indole-3-acetaldehyde. Tryptamine + H2O + Oxygen <=> Indole-3-acetaldehyde + Ammonia + Hydrogen peroxide (R02173, EC 1.4.3.4). Catalysed by monoamine oxidase: Rpdx1_0247.

Name of this pathway: Tryptophan metabolism - Rhodopseudomonas palustris DX-1
KEGG pathway rpx00380
Class: Metabolism > Amino acid metabolism
